One subsystem of No description (dengxiao01/model_contorl), a genome-scale metabolic model of Rhodospirillum rubrum ATCC 11170: 3 reactions and 3 genes.
The model file names no subsystems; reactions are grouped by the subsystem or pathway that their identifiers have in BiGG, VMH, KEGG or MetaCyc, so a group may be only a fragment of its pathway.

1. mnxr107297, EC 2.7.1.90
   beta-D-fructose 1,6-bisphosphate + H(+) + phosphate <-> beta-D-fructose 6-phosphate + diphosphate  (generic compartment 1)
   Genes: pfp;Rru_A3407

2. mnxr147046, EC 3.1.3.11
   beta-D-fructose 1,6-bisphosphate + H2O <-> beta-D-fructose 6-phosphate + phosphate  (generic compartment 1)
   Genes: fbp;Rru_A2403

3. mnxr97932, EC 4.2.1.11
   (2R)-2-phosphoglycerate <-> phosphoenolpyruvate + H2O  (generic compartment 1)
   Genes: eno;Rru_A1885

Subsystem: Glycolysis / Gluconeogenesis